Automatically generated from KEGG database (eljungqvist/eciGEL): Valine, leucine and isoleucine degradation
Organism: an organism or community that the file does not name
61 reactions and 20 genes.

reaction | equation | compartment | EC | gene rule | PMID
3-hydroxyisovaleryl-CoA hydro-lyase | 3-Hydroxyisovaleryl-CoA + 0.113806 prot_AKU26653.1 → H2O + 4 H+ + 3-Methylcrotonyl-CoA | cytosol | 4.2.1.17 | IB49_09530 | -
3-methylbutanoyl-CoA:electron-transfer flavoprotein 2,3-oxidoreductase | FADH2 + 3-Methylcrotonyl-CoA + 2.61187 prot_AKU26651.1 → FAD + H+ + 3-Methylbutanoyl-CoA | cytosol | 1.3.8.4, 1.3.8.7 | IB49_09520 | -
3-methylbutanoyl-CoA:electron-transfer flavoprotein 2,3-oxidoreductase | FADH2 + 3-Methylcrotonyl-CoA + 0.0865376 prot_AKU27544.1 → FAD + H+ + 3-Methylbutanoyl-CoA | cytosol | 1.3.8.4, 1.3.8.7 | IB49_15415 | -
3-methylbutanoyl-CoA:electron-transfer flavoprotein 2,3-oxidoreductase | FADH2 + 3-Methylcrotonyl-CoA + 0.328513 prot_AKU26065.1 → FAD + H+ + 3-Methylbutanoyl-CoA | cytosol | 1.3.8.4, 1.3.8.7 | IB49_05755 | -
3-Methylcrotonoyl-CoA:carbon-dioxide ligase (ADP-forming) | ATP + HCO3- + 3-Methylcrotonyl-CoA + 0.590815 prot_AKU27989.1 → ADP + Orthophosphate + H+ + 3-Methylglutaconyl-CoA | cytosol | 6.4.1.4 | IB49_18380 | -
(S)-3-Hydroxy-3-methylglutaryl-CoA hydro-lyase (trans-3-methylglutaconyl-CoA-forming) (reversible) | H2O + 3-Methylglutaconyl-CoA + 0.384376 prot_AKU25987.1 → (S)-3-Hydroxy-3-methylglutaryl-CoA | cytosol | 4.2.1.18 | IB49_05315 | -
(S)-3-Hydroxy-3-methylglutaryl-CoA hydro-lyase (trans-3-methylglutaconyl-CoA-forming) | (S)-3-Hydroxy-3-methylglutaryl-CoA + 0.409227 prot_AKU25987.1 → H2O + 3-Methylglutaconyl-CoA | cytosol | 4.2.1.18 | IB49_05315 | -
3-Methylcrotonoyl-CoA:carbon-dioxide ligase (ADP-forming) | ATP + HCO3- + 3-Methylcrotonyl-CoA + 0.110783 prot_AKU27986.1 → ADP + Orthophosphate + H+ + 3-Methylglutaconyl-CoA | cytosol | 6.4.1.4 | IB49_18360 | -
3-hydroxyisovaleryl-CoA hydro-lyase | 3-Hydroxyisovaleryl-CoA + 0.313401 prot_AKU25987.1 → H2O + 4 H+ + 3-Methylcrotonyl-CoA | cytosol | 4.2.1.17 | IB49_05315 | -
2-Methyl-3-oxopropanoate:NAD+ oxidoreductase (CoA-propanoylating) | NAD+ + CoA + 2-Methyl-3-oxopropanoate + 0.141605 prot_AKU25424.1 → NADH + CO2 + Propanoyl-CoA | cytosol | 1.2.1.27 | IB49_01755 | -
2-Methyl-3-oxopropanoate:NAD+ oxidoreductase (CoA-propanoylating) (reversible) | NADH + CO2 + Propanoyl-CoA + 0.0134987 prot_AKU25424.1 → NAD+ + CoA + 2-Methyl-3-oxopropanoate | cytosol | 1.2.1.27 | IB49_01755 | -
acetyl-CoA:propanoyl-CoA 2-C-acetyltransferase; | Acetyl-CoA + Propanoyl-CoA + 1.0119 prot_AKU25442.1 → CoA + 2-Methylacetoacetyl-CoA | cytosol | 2.3.1.9, 2.3.1.16 | IB49_01860 | -
acetyl-CoA:propanoyl-CoA 2-C-acetyltransferase; (reversible) | CoA + 2-Methylacetoacetyl-CoA + 1.83694 prot_AKU25442.1 → Acetyl-CoA + Propanoyl-CoA | cytosol | 2.3.1.9, 2.3.1.16 | IB49_01860 | -
acetyl-CoA:propanoyl-CoA 2-C-acetyltransferase; | Acetyl-CoA + Propanoyl-CoA + 1.63957 prot_AKU26268.1 → CoA + 2-Methylacetoacetyl-CoA | cytosol | 2.3.1.9, 2.3.1.16 | IB49_07135 | -
acetyl-CoA:propanoyl-CoA 2-C-acetyltransferase; (reversible) | CoA + 2-Methylacetoacetyl-CoA + 0.688828 prot_AKU26268.1 → Acetyl-CoA + Propanoyl-CoA | cytosol | 2.3.1.9, 2.3.1.16 | IB49_07135 | -
acetyl-CoA:propanoyl-CoA 2-C-acetyltransferase; | Acetyl-CoA + Propanoyl-CoA + 1.38261 prot_AKU26062.1 → CoA + 2-Methylacetoacetyl-CoA | cytosol | 2.3.1.9, 2.3.1.16 | IB49_05740 | -
acetyl-CoA:propanoyl-CoA 2-C-acetyltransferase; (reversible) | CoA + 2-Methylacetoacetyl-CoA + 0.779298 prot_AKU26062.1 → Acetyl-CoA + Propanoyl-CoA | cytosol | 2.3.1.9, 2.3.1.16 | IB49_05740 | -
(2S,3S)-3-hydroxy-2-methylbutanoyl-CoA:NAD+ oxidoreductase (reversible) | NADH + H+ + 2-Methylacetoacetyl-CoA + 0.00703781 prot_AKU26653.1 → NAD+ + (2S,3S)-3-Hydroxy-2-methylbutanoyl-CoA | cytosol | 1.1.1.35, 1.1.1.178 | IB49_09530 | -
(2S,3S)-3-hydroxy-2-methylbutanoyl-CoA:NAD+ oxidoreductase | NAD+ + (2S,3S)-3-Hydroxy-2-methylbutanoyl-CoA + 0.0335812 prot_AKU26653.1 → NADH + H+ + 2-Methylacetoacetyl-CoA | cytosol | 1.1.1.35, 1.1.1.178 | IB49_09530 | -
(2S,3S)-3-Hydroxy-2-methylbutanoyl-CoA hydro-liase | (2S,3S)-3-Hydroxy-2-methylbutanoyl-CoA + 0.0201519 prot_AKU26653.1 → H2O + 2-Methylbut-2-enoyl-CoA | cytosol | 4.2.1.17 | IB49_09530 | -
(2S,3S)-3-Hydroxy-2-methylbutanoyl-CoA hydro-liase (reversible) | H2O + 2-Methylbut-2-enoyl-CoA + 0.00114274 prot_AKU26653.1 → (2S,3S)-3-Hydroxy-2-methylbutanoyl-CoA | cytosol | 4.2.1.17 | IB49_09530 | -
(2S,3S)-3-Hydroxy-2-methylbutanoyl-CoA hydro-liase | (2S,3S)-3-Hydroxy-2-methylbutanoyl-CoA + 0.36139 prot_AKU25987.1 → H2O + 2-Methylbut-2-enoyl-CoA | cytosol | 4.2.1.17 | IB49_05315 | -
(2S,3S)-3-Hydroxy-2-methylbutanoyl-CoA hydro-liase (reversible) | H2O + 2-Methylbut-2-enoyl-CoA + 0.206024 prot_AKU25987.1 → (2S,3S)-3-Hydroxy-2-methylbutanoyl-CoA | cytosol | 4.2.1.17 | IB49_05315 | -
methylmalonate:CoA ligase (AMP-forming) | ATP + CoA + Methylmalonate + 0.727483 prot_AKU27262.1 → Diphosphate + AMP + (R)-Methylmalonyl-CoA | cytosol | 6.2.1.- | IB49_13605 | -
(S)-Methylmalonate semialdehyde:NAD+ oxidoreductase | H2O + NAD+ + (S)-Methylmalonate semialdehyde + 2.21774 prot_AKU26059.1 → NADH + 2 H+ + Methylmalonate | cytosol | 1.2.1.3 | IB49_05715 | -
L-Alanine:3-oxopropanoate aminotransferase | L-Alanine + (S)-Methylmalonate semialdehyde + 0.465665 prot_AKU27884.1 → Pyruvate + L-3-Aminoisobutanoate | cytosol | 2.6.1.18 | IB49_17520 | -
L-Alanine:3-oxopropanoate aminotransferase (reversible) | Pyruvate + L-3-Aminoisobutanoate + 1.12846 prot_AKU27884.1 → L-Alanine + (S)-Methylmalonate semialdehyde | cytosol | 2.6.1.18 | IB49_17520 | -
L-3-amino-isobutanoate:2-oxoglutarate aminotransferase (reversible) | L-Glutamate + (S)-Methylmalonate semialdehyde + 0.794817 prot_AKU26914.1 → 2-Oxoglutarate + L-3-Aminoisobutanoate | cytosol | 2.6.1.22 | IB49_11235 | -
L-3-amino-isobutanoate:2-oxoglutarate aminotransferase | 2-Oxoglutarate + L-3-Aminoisobutanoate + 0.886392 prot_AKU26914.1 → L-Glutamate + (S)-Methylmalonate semialdehyde | cytosol | 2.6.1.22 | IB49_11235 | -
3-Hydroxy-2-methylpropanoate:NAD+ oxidoreductase (reversible) | NADH + H+ + (S)-Methylmalonate semialdehyde + 1.15806 prot_AKU27543.1 → NAD+ + (S)-3-Hydroxyisobutyrate | cytosol | 1.1.1.31, 1.1.1.35 | IB49_15410 | -
3-Hydroxy-2-methylpropanoate:NAD+ oxidoreductase | NAD+ + (S)-3-Hydroxyisobutyrate + 0.279837 prot_AKU27543.1 → NADH + H+ + (S)-Methylmalonate semialdehyde | cytosol | 1.1.1.31, 1.1.1.35 | IB49_15410 | -
3-Hydroxy-2-methylpropanoate:NAD+ oxidoreductase (reversible) | NADH + H+ + (S)-Methylmalonate semialdehyde + 1.23887 prot_AKU26653.1 → NAD+ + (S)-3-Hydroxyisobutyrate | cytosol | 1.1.1.31, 1.1.1.35 | IB49_09530 | -
3-Hydroxy-2-methylpropanoate:NAD+ oxidoreductase | NAD+ + (S)-3-Hydroxyisobutyrate + 0.362985 prot_AKU26653.1 → NADH + H+ + (S)-Methylmalonate semialdehyde | cytosol | 1.1.1.31, 1.1.1.35 | IB49_09530 | -
(S)-3-Hydroxyisobutyryl-CoA hydro-lyase | H2O + 2-Methylprop-2-enoyl-CoA + 0.0356169 prot_AKU26653.1 → (S)-3-Hydroxyisobutyryl-CoA | cytosol | 4.2.1.17 | IB49_09530 | -
(S)-3-Hydroxyisobutyryl-CoA hydro-lyase (reversible) | (S)-3-Hydroxyisobutyryl-CoA + 0.0220827 prot_AKU26653.1 → H2O + 2-Methylprop-2-enoyl-CoA | cytosol | 4.2.1.17 | IB49_09530 | -
(S)-3-Hydroxyisobutyryl-CoA hydro-lyase | H2O + 2-Methylprop-2-enoyl-CoA + 0.468556 prot_AKU25987.1 → (S)-3-Hydroxyisobutyryl-CoA | cytosol | 4.2.1.17 | IB49_05315 | -
(S)-3-Hydroxyisobutyryl-CoA hydro-lyase (reversible) | (S)-3-Hydroxyisobutyryl-CoA + 0.962138 prot_AKU25987.1 → H2O + 2-Methylprop-2-enoyl-CoA | cytosol | 4.2.1.17 | IB49_05315 | -
rxn07430 | Thiamin diphosphate + 3-Methyl-2-oxobutanoic acid + 1.15597 prot_AKU26498.1 → CO2 + 2-Methyl-1-hydroxypropyl-ThPP | cytosol | 1.2.4.4 | IB49_08605 | -
(reversible) | CO2 + 2-Methyl-1-hydroxypropyl-ThPP + 1.11927 prot_AKU26498.1 → Thiamin diphosphate + 3-Methyl-2-oxobutanoic acid | cytosol | 1.2.4.4 | IB49_08605 | -
rxn07430 | Thiamin diphosphate + 3-Methyl-2-oxobutanoic acid + 6.96186 prot_AKU26497.1 → CO2 + 2-Methyl-1-hydroxypropyl-ThPP | cytosol | 1.2.4.4 | IB49_08600 | -
(reversible) | CO2 + 2-Methyl-1-hydroxypropyl-ThPP + 1.39002 prot_AKU26497.1 → Thiamin diphosphate + 3-Methyl-2-oxobutanoic acid | cytosol | 1.2.4.4 | IB49_08600 | -
rxn07430 | Thiamin diphosphate + 3-Methyl-2-oxobutanoic acid + 0.000447003 prot_AKU25698.1 → CO2 + 2-Methyl-1-hydroxypropyl-ThPP | cytosol | 1.2.4.4 | IB49_03675 | -
(reversible) | CO2 + 2-Methyl-1-hydroxypropyl-ThPP + 0.0407538 prot_AKU25698.1 → Thiamin diphosphate + 3-Methyl-2-oxobutanoic acid | cytosol | 1.2.4.4 | IB49_03675 | -
rxn07430 | Thiamin diphosphate + 3-Methyl-2-oxobutanoic acid + 0.472807 prot_AKU25699.1 → CO2 + 2-Methyl-1-hydroxypropyl-ThPP | cytosol | 1.2.4.4 | IB49_03680 | -
(reversible) | CO2 + 2-Methyl-1-hydroxypropyl-ThPP + 1.39152 prot_AKU25699.1 → Thiamin diphosphate + 3-Methyl-2-oxobutanoic acid | cytosol | 1.2.4.4 | IB49_03680 | -
rxn07432 | Thiamin diphosphate + 4-Methyl-2-oxopentanoate + 4.67712 prot_AKU26498.1 → CO2 + 3-Methyl-1-hydroxybutyl-ThPP | cytosol | 1.2.4.4 | IB49_08605 | -
(reversible) | CO2 + 3-Methyl-1-hydroxybutyl-ThPP + 1.09664 prot_AKU26498.1 → Thiamin diphosphate + 4-Methyl-2-oxopentanoate | cytosol | 1.2.4.4 | IB49_08605 | -
rxn07432 | Thiamin diphosphate + 4-Methyl-2-oxopentanoate + 0.823673 prot_AKU26497.1 → CO2 + 3-Methyl-1-hydroxybutyl-ThPP | cytosol | 1.2.4.4 | IB49_08600 | -
(reversible) | CO2 + 3-Methyl-1-hydroxybutyl-ThPP + 1.49454 prot_AKU26497.1 → Thiamin diphosphate + 4-Methyl-2-oxopentanoate | cytosol | 1.2.4.4 | IB49_08600 | -
rxn07432 | Thiamin diphosphate + 4-Methyl-2-oxopentanoate + 0.00127587 prot_AKU25698.1 → CO2 + 3-Methyl-1-hydroxybutyl-ThPP | cytosol | 1.2.4.4 | IB49_03675 | -
(reversible) | CO2 + 3-Methyl-1-hydroxybutyl-ThPP + 0.0417032 prot_AKU25698.1 → Thiamin diphosphate + 4-Methyl-2-oxopentanoate | cytosol | 1.2.4.4 | IB49_03675 | -
rxn07432 | Thiamin diphosphate + 4-Methyl-2-oxopentanoate + 0.777134 prot_AKU25699.1 → CO2 + 3-Methyl-1-hydroxybutyl-ThPP | cytosol | 1.2.4.4 | IB49_03680 | -
(reversible) | CO2 + 3-Methyl-1-hydroxybutyl-ThPP + 0.539445 prot_AKU25699.1 → Thiamin diphosphate + 4-Methyl-2-oxopentanoate | cytosol | 1.2.4.4 | IB49_03680 | -
rxn07434 | Thiamin diphosphate + (S)-3-Methyl-2-oxopentanoic acid + 2.35992 prot_AKU26498.1 → CO2 + 2-Methyl-1-hydroxybutyl-ThPP | cytosol | 1.2.4.4 | IB49_08605 | -
(reversible) | CO2 + 2-Methyl-1-hydroxybutyl-ThPP + 0.377176 prot_AKU26498.1 → Thiamin diphosphate + (S)-3-Methyl-2-oxopentanoic acid | cytosol | 1.2.4.4 | IB49_08605 | -
rxn07434 | Thiamin diphosphate + (S)-3-Methyl-2-oxopentanoic acid + 2.12918 prot_AKU26497.1 → CO2 + 2-Methyl-1-hydroxybutyl-ThPP | cytosol | 1.2.4.4 | IB49_08600 | -
(reversible) | CO2 + 2-Methyl-1-hydroxybutyl-ThPP + 1.31401 prot_AKU26497.1 → Thiamin diphosphate + (S)-3-Methyl-2-oxopentanoic acid | cytosol | 1.2.4.4 | IB49_08600 | -
rxn07434 | Thiamin diphosphate + (S)-3-Methyl-2-oxopentanoic acid + 0.0951687 prot_AKU25698.1 → CO2 + 2-Methyl-1-hydroxybutyl-ThPP | cytosol | 1.2.4.4 | IB49_03675 | -
(reversible) | CO2 + 2-Methyl-1-hydroxybutyl-ThPP + 0.00582194 prot_AKU25698.1 → Thiamin diphosphate + (S)-3-Methyl-2-oxopentanoic acid | cytosol | 1.2.4.4 | IB49_03675 | -
rxn07434 | Thiamin diphosphate + (S)-3-Methyl-2-oxopentanoic acid + 0.489993 prot_AKU25699.1 → CO2 + 2-Methyl-1-hydroxybutyl-ThPP | cytosol | 1.2.4.4 | IB49_03680 | -
(reversible) | CO2 + 2-Methyl-1-hydroxybutyl-ThPP + 0.131129 prot_AKU25699.1 → Thiamin diphosphate + (S)-3-Methyl-2-oxopentanoic acid | cytosol | 1.2.4.4 | IB49_03680 | -